Robinsoniella_peoriensis_WT_SEED_model (LuisSoares/MMinte): Pentose and glucuronate interconversions
Organism: Robinsoniella peoriensis
17 reactions and 32 genes.
The model file names no subsystems; reactions are grouped by the subsystem or pathway that their identifiers have in BiGG, VMH, KEGG or MetaCyc, so a group may be only a fragment of its pathway.

reaction | equation | compartment | EC | gene rule | PMID
rxn01385_c0: Xylitol:NAD+ 2-oxidoreductase (D-xylulose-forming) | NAD + Xylitol <=> NADH + H+ + D-Lyxulose | cytosol_0 | 1.1.1.9 | fig|180332.3.peg.2292 | -
rxn01199_c0: ATP:D-xylulose 5-phosphotransferase | ATP + D-Lyxulose <=> ADP + H+ + D-Xylulose5-phosphate | cytosol_0 | 2.7.1.17 | fig|180332.3.peg.2239 or fig|180332.3.peg.199 or fig|180332.3.peg.5525 or fig|180332.3.peg.2675 or fig|180332.3.peg.3100 or fig|180332.3.peg.1797 or fig|180332.3.peg.2645 or fig|180332.3.peg.2649 or fig|180332.3.peg.6086 or fig|180332.3.peg.1557 | -
rxn04082_c0: L-ribulose-5-phosphate 4-epimerase | L-ribulose-5-phosphate <=> D-Xylulose5-phosphate | cytosol_0 | 5.1.3.4 | fig|180332.3.peg.1245 or fig|180332.3.peg.1799 or fig|180332.3.peg.1019 | -
rxn01044_c0: D xylose aldose ketose isomerase | Xylose <=> D-Lyxulose | cytosol_0 | 5.3.1.5 | fig|180332.3.peg.4826 | -
rxn00211_c0: UDP glucose NAD 6 oxidoreductase | H2O + 2 NAD + UDP-glucose <=> 2 NADH + 3 H+ + UDPglucuronate | cytosol_0 | 1.1.1.22 | fig|180332.3.peg.4477 or fig|180332.3.peg.2697 | -
rxn01114_c0: ATP:D-ribulose 5-phosphotransferase | ATP + D-Ribulose <=> ADP + H+ + D-Ribulose5-phosphate | cytosol_0 | 2.7.1.16, 2.7.1.47 | fig|180332.3.peg.1244 | -
rxn01457_c0: D Galacturonate aldose ketose isomerase | D-Galacturonate <=> D-Tagaturonate | cytosol_0 | 5.3.1.12 | fig|180332.3.peg.895 or fig|180332.3.peg.1402 | -
rxn01857_c0: D-Altronate:NAD+ 3-oxidoreductase | NAD + D-Altronate <=> NADH + H+ + D-Tagaturonate | cytosol_0 | 1.1.1.58 | fig|180332.3.peg.898 | -
rxn01390_c0: ATP L xylulose 1 phosphotransferase | ATP + L-Lyxulose <=> ADP + H+ + L-Xylulose 1-phosphate | cytosol_0 | 2.7.1.5 | fig|180332.3.peg.153 | -
rxn01775_c0: D-Mannonate:NAD+ 5-oxidoreductase | NAD + D-Mannonate <=> NADH + H+ + D-Fructuronate | cytosol_0 | 1.1.1.57 | fig|180332.3.peg.1403 | -
rxn01080_c0: D glucuronate aldose ketose isomerase | Glucuronate <=> D-Fructuronate | cytosol_0 | 5.3.1.12 | fig|180332.3.peg.895 or fig|180332.3.peg.1402 | -
rxn01291_c0: L-Arabitol:NADP+ 1-oxidoreductase | NADP + L-Lyxitol <=> NADPH + H+ + L-Arabinose | cytosol_0 | 1.1.1.21 | fig|180332.3.peg.4804 | -
rxn01292_c0: L Arabinose aldose ketose isomerase | L-Arabinose <=> L-Ribulose | cytosol_0 | 5.3.1.4 | fig|180332.3.peg.1243 or (fig|180332.3.peg.3241 or fig|180332.3.peg.4882 or fig|180332.3.peg.5107) | -
rxn01763_c0: ATP:L-ribulose 5-phosphotransferase | ATP + L-Ribulose <=> ADP + H+ + L-ribulose-5-phosphate | cytosol_0 | 2.7.1.16 | fig|180332.3.peg.1244 | -
rxn02321_c0: L-ribulose-5-phosphate 3-epimerase | L-ribulose-5-phosphate <=> L-Xylulose 5-phosphate | cytosol_0 | 5.-.-.-, 5.1.3.1, 5.1.3.22 | fig|180332.3.peg.2404 | -
rxn03885_c0: D-mannonate hydro-lyase | D-Mannonate => H2O + 2-keto-3-deoxygluconate | cytosol_0 | 4.2.1.8 | fig|180332.3.peg.1404 | -
rxn01124_c0: 2-Dehydro-3-deoxy-D-gluconate:NAD+ 5-oxidoreductase | NAD + 2-keto-3-deoxygluconate <=> NADH + H+ + 2,5-Diketo-3-deoxy-D-gluconate | cytosol_0 | 1.1.1.125, 1.1.1.127 | fig|180332.3.peg.4386 or fig|180332.3.peg.5839 | -

Genes: fig|180332.3.peg.2292, fig|180332.3.peg.4477, fig|180332.3.peg.2697, fig|180332.3.peg.2239, fig|180332.3.peg.199, fig|180332.3.peg.5525, fig|180332.3.peg.2675, fig|180332.3.peg.3100, fig|180332.3.peg.1797, fig|180332.3.peg.2645, fig|180332.3.peg.2649, fig|180332.3.peg.6086, fig|180332.3.peg.1557, fig|180332.3.peg.1245, fig|180332.3.peg.1799, fig|180332.3.peg.1019, fig|180332.3.peg.1244, fig|180332.3.peg.1243, fig|180332.3.peg.3241, fig|180332.3.peg.4882, fig|180332.3.peg.5107, fig|180332.3.peg.4826, fig|180332.3.peg.4386, fig|180332.3.peg.5839, fig|180332.3.peg.895, fig|180332.3.peg.1402, fig|180332.3.peg.898, fig|180332.3.peg.153, fig|180332.3.peg.2404, fig|180332.3.peg.1403, fig|180332.3.peg.4804, fig|180332.3.peg.1404